One subsystem of Lactobacillus paracasei subsp. paracasei CNCM I-4648 (Tjmoutinho/Lactobacillus), a genome-scale metabolic model of Lacticaseibacillus paracasei subsp. paracasei: 9 reactions and 11 genes.
The model file names no subsystems; reactions are grouped by the subsystem or pathway that their identifiers have in BiGG, VMH, KEGG or MetaCyc, so a group may be only a fragment of its pathway.

- Acetyl-CoA + L-Serine -> CoA + O-Acetyl-L-serine in the cytosol. acetyl-CoA:L-serine O-acetyltransferase (EC 2.3.1.30), encoded by 1256215_._3_._peg_._34.
- H2S + O-Acetyl-L-serine -> Acetate + L-Cysteine in the cytosol. O3-acetyl-L-serine:hydrogen-sulfide 2-amino-2-carboxyethyltransferase (EC 2.5.1.47, 2.5.1.65), encoded by 1256215_._3_._peg_._71.
- H2O + L-Cysteine -> NH3 + Pyruvate + H+ + H2S in the cytosol. L-Cysteine hydrogen-sulfide-lyase (deaminating; pyruvate-forming) (EC 4.1.99.1, 4.4.1.1, 4.4.1.28), encoded by 1256215_._3_._peg_._2275 or 1256215_._3_._peg_._35.
- H2O + 5-Methylthioadenosine <-> Adenine + 5-Methylthio-D-ribose in the cytosol. Methylthioadenosine methylthioribohydrolase (EC 3.2.2.16, 3.2.2.9), encoded by 1256215_._3_._peg_._2699 and 1256215_._3_._peg_._2699.
- H2O + S-Adenosyl-homocysteine <-> Adenine + S-Ribosylhomocysteine in the cytosol. S-Adenosyl-L-homocysteine homocysteinylribohydrolase (EC 3.2.2.9), encoded by 1256215_._3_._peg_._2699 and 1256215_._3_._peg_._2699.
- H2O + ATP + L-Methionine -> Phosphate + PPi + S-Adenosyl-L-methionine + H+ in the cytosol. ATP:L-methionine S-adenosyltransferase (EC 2.5.1.6), encoded by 1256215_._3_._peg_._1647.
- NAD + 3-Mercaptolactate <-> NADH + H+ + Mercaptopyruvate in the cytosol. 3-Mercaptolactate:NAD+ oxidoreductase (EC 1.1.1.27), encoded by 1256215_._3_._peg_._1006 or 1256215_._3_._peg_._2265 or 1256215_._3_._peg_._2457.
- H2O + S-Adenosyl-homocysteine <-> Homocysteine + Adenosine in the cytosol. S-Adenosyl-L-homocysteine hydrolase (EC 3.3.1.1), encoded by 1256215_._3_._peg_._332.
- Succinyl-CoA + L-Homoserine -> CoA + O-Succinyl-L-homoserine in the cytosol. Succinyl-CoA:L-homoserine O-succinyltransferase (EC 2.3.1.46), encoded by 1256215_._3_._peg_._1095.

Genes: 1256215_._3_._peg_._34, 1256215_._3_._peg_._2699, 1256215_._3_._peg_._71, 1256215_._3_._peg_._2275, 1256215_._3_._peg_._35, 1256215_._3_._peg_._1647, 1256215_._3_._peg_._1006, 1256215_._3_._peg_._2265, 1256215_._3_._peg_._2457, 1256215_._3_._peg_._332, 1256215_._3_._peg_._1095

Subsystem: Cysteine and methionine metabolism